Roseibacterium-elongatum (paromita98/RECONSTRUCTION-OF-GENOME-SCALE-METABOLIC-MODEL): TCA cycle V (2-oxoglutarate synthase)
Organism: Roseicyclus elongatus
26 reactions and 10 genes.

- NAD + L-Malate <=> H+ + NADH + Oxaloacetate in the cytosol. (S)-malate:NAD+ oxidoreductase (EC 1.1.1.37), encoded by NZ_CP004372_1_1667996_1668865.
- H2O + Acetyl-CoA + Oxaloacetate => H+ + CoA + Citrate in the cytosol. acetyl-CoA:oxaloacetate C-acetyltransferase (thioester-hydrolysing) (EC 2.3.3.3, 2.3.3.16, 2.3.3.1, 4.1.3.7), no gene assigned.
- Citrate <=> Isocitrate in the cytosol. citrate hydroxymutase (EC 4.2.1.3, 4.2.1.4), encoded by NZ_CP004372_1_2058122_2060854.
- NADP + Isocitrate => CO2 + 2-Oxoglutarate + NADPH in the cytosol. Isocitrate:NADP+ oxidoreductase (decarboxylating) (EC 1.1.1.42), encoded by NZ_CP004372_1_1332701_1330527.
- H+ + CO2 + Succinyl-CoA + 2 Reducedferredoxin <=> 2-Oxoglutarate + CoA + 2 Oxidizedferredoxin in the cytosol. 2-oxoglutarate synthase (EC 1.2.7.3, 1.2.7.9), no gene assigned.
- NADP + Isocitrate <=> H+ + NADPH + Oxalosuccinate in the cytosol. Isocitrate:NADP+ oxidoreductase (decarboxylating) (EC 1.1.1.42), encoded by NZ_CP004372_1_1332701_1330527.
- H+ + Oxalosuccinate => CO2 + 2-Oxoglutarate in the cytosol. oxalosuccinate carboxy-lyase (2-oxoglutarate-forming) (EC 1.1.1.42), encoded by NZ_CP004372_1_1332701_1330527.
- NADP + D-threo-Isocitric acid <=> H+ + NADPH + Oxalosuccinate in the cytosol. Isocitrate:NADP+ oxidoreductase (EC 1.1.1.42), encoded by NZ_CP004372_1_1332701_1330527.
- NADP + D-erythro-Isocitric acid <=> H+ + NADPH + Oxalosuccinate in the cytosol. Isocitrate:NADP+ oxidoreductase (EC 1.1.1.42), encoded by NZ_CP004372_1_1332701_1330527.
- Isocitrate <=> H2O + cis-Aconitate in the cytosol. isocitrate hydro-lyase (cis-aconitate-forming) (EC 4.2.1.3, 4.2.1.4), encoded by NZ_CP004372_1_2058122_2060854.
- Citrate <=> H2O + cis-Aconitate in the cytosol. citrate hydro-lyase (cis-aconitate-forming) (EC 4.2.1.3, 4.2.1.4), encoded by NZ_CP004372_1_2058122_2060854.
- D-threo-Isocitric acid <=> H2O + cis-Aconitate in the cytosol. isocitrate hydro-lyase (cis-aconitate-forming) (EC 4.2.1.3, 4.2.1.4), encoded by NZ_CP004372_1_2058122_2060854.
- D-erythro-Isocitric acid <=> H2O + cis-Aconitate in the cytosol. isocitrate hydro-lyase (cis-aconitate-forming) (EC 4.2.1.3, 4.2.1.4), encoded by NZ_CP004372_1_2058122_2060854.
- Citrate <=> D-threo-Isocitric acid in the cytosol. citrate hydroxymutase (EC 4.2.1.3, 4.2.1.4), encoded by NZ_CP004372_1_2058122_2060854.
- NADP + D-threo-Isocitric acid => CO2 + 2-Oxoglutarate + NADPH in the cytosol. Isocitrate:NADP+ oxidoreductase (decarboxylating) (EC 1.1.1.42), encoded by NZ_CP004372_1_1332701_1330527.
- Citrate <=> D-erythro-Isocitric acid in the cytosol. citrate hydroxymutase (EC 4.2.1.3, 4.2.1.4), encoded by NZ_CP004372_1_2058122_2060854.
- NADP + D-erythro-Isocitric acid => CO2 + 2-Oxoglutarate + NADPH in the cytosol. Isocitrate:NADP+ oxidoreductase (decarboxylating) (EC 1.1.1.42), encoded by NZ_CP004372_1_1332701_1330527.
- L-Malate <=> H2O + Fumarate in the cytosol. (S)-malate hydro-lyase (fumarate-forming) (EC 4.2.1.2), encoded by NZ_CP004372_1_2637784_2636411.
- Fumarate + Menaquinol 8 => Succinate + Menaquinone 8 in the cytosol. fumarate reductase (EC 1.3.5.1), encoded by NZ_CP004372_1_1661608_1660919.
- ATP + CoA + Succinate <=> Phosphate + ADP + Succinyl-CoA in the cytosol. Succinate:CoA ligase (ADP-forming) (EC 6.2.1.5), encoded by (NZ_CP004372_1_1671487_1672677 or NZ_CP004372_1_2182905_2184026) and (NZ_CP004372_1_1672686_1673549 or NZ_CP004372_1_2184096_2184971).
- Succinate + Ubiquinone-8 => Fumarate + Ubiquinol-8 in the cytosol. fumarate reductase complex (i.e. FRD, involved in anaerobic respiration, repressed in aerobic respiration) (EC 1.3.5.1), encoded by NZ_CP004372_1_1661608_1660919 or NZ_CP004372_1_1663525_1661729.
- Fumarate + 2-Demethylmenaquinol 8 => Succinate + 2-Demethylmenaquinone 8 in the cytosol. fumarate reductase (EC 1.3.5.1), encoded by NZ_CP004372_1_1661608_1660919.
- Succinate + Ubiquinone-6 => Fumarate + Ubiquinol-6 in the cytosol. Succinic dehydrogenase (EC 1.3.5.1), encoded by NZ_CP004372_1_1661608_1660919 or NZ_CP004372_1_1663525_1661729.
- Fumarate [cytosol] + mql7 [extracellular space] <=> Succinate [cytosol] + Menaquinone 7 [extracellular space]. succinate dehydrogenase (menaquinol 7:0 proton) (EC 1.3.5.1), encoded by NZ_CP004372_1_1661608_1660919.
- Fumarate [cytosol] + methymenaquinol 7 [extracellular space] => Succinate [cytosol] + methylmenaquinone 7 [extracellular space]. succinate dehydrogenase (methylmenaquinol 7: 0proton) (EC 1.3.5.1), encoded by NZ_CP004372_1_1661608_1660919.
- H+ + ATP + CoA + Itaconate <=> Phosphate + ADP + Itaconyl-CoA in the cytosol. Itaconate:CoA ligase (ADP-forming) (EC 6.2.1.5), encoded by (NZ_CP004372_1_1671487_1672677 or NZ_CP004372_1_2182905_2184026) and (NZ_CP004372_1_1672686_1673549 or NZ_CP004372_1_2184096_2184971).

Genes: NZ_CP004372_1_1332701_1330527, NZ_CP004372_1_1667996_1668865, NZ_CP004372_1_1671487_1672677, NZ_CP004372_1_2182905_2184026, NZ_CP004372_1_1672686_1673549, NZ_CP004372_1_2184096_2184971, NZ_CP004372_1_2637784_2636411, NZ_CP004372_1_2058122_2060854, NZ_CP004372_1_1661608_1660919, NZ_CP004372_1_1663525_1661729